Pathway: Fatty acid metabolism - Methanobrevibacter olleyae
KEGG pathway mol01212
Organism: Methanobrevibacter olleyae (Prokaryotes > Archaea > Methanobacteriota > Methanobrevibacter)
The steps and any description are KEGG's general ones. This genome's genes are matched to them by orthology.
Class: Pathway map

Reactions
  (S)-3-Hydroxyhexadecanoyl-CoA <=> 3-Oxopalmitoyl-CoA. (S)-3-Hydroxyhexadecanoyl-CoA + NAD+ <=> 3-Oxopalmitoyl-CoA + NADH + H+ (R04737, EC 1.1.1.35). Catalysed by 3-hydroxyacyl-CoA dehydrogenase: YLM1_0538.
  (S)-3-Hydroxytetradecanoyl-CoA <=> 3-Oxotetradecanoyl-CoA. (S)-3-Hydroxytetradecanoyl-CoA + NAD+ <=> 3-Oxotetradecanoyl-CoA + NADH (R04739, EC 1.1.1.35). Catalysed by 3-hydroxyacyl-CoA dehydrogenase: YLM1_0538.
  (S)-3-Hydroxydodecanoyl-CoA <=> 3-Oxododecanoyl-CoA. (S)-3-Hydroxydodecanoyl-CoA + NAD+ <=> 3-Oxododecanoyl-CoA + NADH + H+ (R04741, EC 1.1.1.35). Catalysed by 3-hydroxyacyl-CoA dehydrogenase: YLM1_0538.
  (S)-Hydroxydecanoyl-CoA <=> 3-Oxodecanoyl-CoA. (S)-Hydroxydecanoyl-CoA + NAD+ <=> 3-Oxodecanoyl-CoA + NADH + H+ (R04743, EC 1.1.1.35). Catalysed by 3-hydroxyacyl-CoA dehydrogenase: YLM1_0538.
  (S)-3-Hydroxyoctanoyl-CoA <=> 3-Oxooctanoyl-CoA. (S)-3-Hydroxyoctanoyl-CoA + NAD+ <=> 3-Oxooctanoyl-CoA + NADH + H+ (R04745, EC 1.1.1.35). Catalysed by 3-hydroxyacyl-CoA dehydrogenase: YLM1_0538.
  (S)-Hydroxyhexanoyl-CoA <=> 3-Oxohexanoyl-CoA. (S)-Hydroxyhexanoyl-CoA + NAD+ <=> 3-Oxohexanoyl-CoA + NADH + H+ (R04748, EC 1.1.1.35). Catalysed by 3-hydroxyacyl-CoA dehydrogenase: YLM1_0538.
  3-Oxohexanoyl-CoA <=> Butanoyl-CoA + Acetyl-CoA. Acetyl-CoA + Butanoyl-CoA <=> CoA + 3-Oxohexanoyl-CoA (R01177, EC 2.3.1.9). Catalysed by acetyl-CoA C-acetyltransferase: YLM1_1129.
  (S)-3-Hydroxybutanoyl-CoA <=> Acetoacetyl-CoA. (S)-3-Hydroxybutanoyl-CoA + NAD+ <=> Acetoacetyl-CoA + NADH + H+ (R01975, EC 1.1.1.35). Catalysed by 3-hydroxyacyl-CoA dehydrogenase: YLM1_0538.
  Acetoacetyl-CoA <=> Acetyl-CoA. 2 Acetyl-CoA <=> CoA + Acetoacetyl-CoA (R00238, EC 2.3.1.9). Catalysed by acetyl-CoA C-acetyltransferase: YLM1_1129.
  Hexadecanoic acid => Palmitoyl-CoA. ATP + Hexadecanoic acid + CoA <=> AMP + Palmitoyl-CoA + Diphosphate (R01280, EC 6.2.1.3). Catalysed by long-chain-fatty-acid---CoA ligase: YLM1_0577.

Modules complete in this genome
  beta-Oxidation, acyl-CoA synthesis (M00086)
